# Cardiolipin Biosynthesis CL(i-12:0/14:0/a-17:0/i-20:0) (SMP0231107)

Organism: Homo sapiens
Category: Metabolite Pathway / Metabolic

## Description
Cardiolipin (CL) is an important component of the inner mitochondrial membrane where it constitutes about 20% of the total lipid composition. It is essential for the optimal function of numerous enzymes that are involved in mitochondrial energy metabolism (Wikipedia). Cardiolipin biosynthesis occurs mainly in the mitochondria, but there also exists an alternative synthesis route for CDP-diacylglycerol that takes place in the endoplasmic reticulum. This second route may supplement this pathway. All membrane-localized enzymes are coloured dark green in the image. First, dihydroxyacetone phosphate (or glycerone phosphate) from glycolysis is used by the cytosolic enzyme glycerol-3-phosphate dehydrogenase [NAD(+)] to synthesize sn-glycerol 3-phosphate. Second, the mitochondrial outer membrane enzyme glycerol-3-phosphate acyltransferase esterifies an acyl-group to the sn-1 position of sn-glycerol 3-phosphate to form 1-acyl-sn-glycerol 3-phosphate (lysophosphatidic acid or LPA). Third, the enzyme 1-acyl-sn-glycerol-3-phosphate acyltransferase converts LPA into phosphatidic acid (PA or 1,2-diacyl-sn-glycerol 3-phosphate) by esterifying an acyl-group to the sn-2 position of the glycerol backbone. PA is then transferred to the inner mitochondrial membrane to continue cardiolipin synthesis. Fourth, magnesium-dependent phosphatidate cytidylyltransferase catalyzes the conversion of PA into CDP-diacylglycerol. Fifth, CDP-diacylglycerol--glycerol-3-phosphate 3-phosphatidyltransferase synthesizes phosphatidylglycerophosphate (PGP). Sixth, phosphatidylglycerophosphatase and protein-tyrosine phosphatase dephosphorylates PGP to form phosphatidylglycerol (PG). Last, cardiolipin synthase catalyzes the synthesis of cardiolipin by transferring a phosphatidyl group from a second CDP-diacylglycerol to PG. It requires a divalent metal cation cofactor.

## References
PMID 16678169, PMID 21173190, PMID 22409430, PMID 18238778, PMID 24549054, PMID 7772607, PMID 14702039, PMID 17974005